adenosylcobalamin biosynthesis from adenosylcobinamide-GDP I in an organism or community that the file does not name
Subsystem of output_orthofinder_from_IAI1 (PaulineGHG/aucomana), a genome-scale metabolic model of an organism or community that the file does not name. It holds 3 reactions and 3 genes.

reaction | equation | compartment | EC | gene rule | PMID
nicotinate-nucleotide dimethylbenzimidazole-P phophoribosyl transferase | β-nicotinate D-ribonucleotide + 5,6-dimethylbenzimidazole → α-ribazole 5'-phosphate + nicotinate + H+ | cytosol | - | LF82_0336 | -
cobalamin 5'-phosphate synthase | adenosylcobinamide-GDP + α-ribazole 5'-phosphate → adenosylcobalamin 5'-phosphate + GMP + H+ | cytosol | - | LF82_0335 | -
putative phosphatase with phosphoglycerate mutase domain | adenosylcobalamin 5'-phosphate + H2O → adenosylcobalamin + phosphate | cytosol | - | LF82_0334 | -